One subsystem of Model Exported from COBRA Toolbox (emilpaulitz/PCM), a genome-scale metabolic model of an organism or community that the file does not name: 3 reactions and 2 genes.

1. 7,9,7',9'-tetracis-lycopene cis-trans-isomerase, EC 5.2.1.13
   7,9,7',9'-tetracis-Lycopene + 8.28144 prot_Q9M9Y8 => Lycopene  (chloroplast)
   Genes: At1g06820
   Rhea 30971, 30972; KEGG R07512; MetaNetX MNXR111133
   Note: Imported from aragem model, gpr from Uniprot

2. 9,15,9'-tricis-zeta-carotene cis-trans-isomerase, EC 5.2.1.12
   9,15,9'-tricis-zeta-Carotene + 1.42176 prot_Q9SAC0 => 9,9'-dicis-zeta-Carotene  (chloroplast)
   Genes: At1g10830
   Rhea 30967, 30968; KEGG R09655; MetaNetX MNXR113069

3. 9,15,9'-tricis-zeta-carotene cis-trans-isomerase (reversible), EC 5.2.1.12
   9,9'-dicis-zeta-Carotene + 1.42176 prot_Q9SAC0 => 9,15,9'-tricis-zeta-Carotene  (chloroplast)
   Genes: At1g10830
   Rhea 30967, 30968; KEGG R09655; MetaNetX MNXR113069

Genes: At1g06820, At1g10830

Subsystem: MetaCyc:trans-lycopene biosynthesis II (oxygenic phototrophs and green sulfur bacteria)